# Glycolysis / Gluconeogenesis - Palleronia sp. THAF1
KEGG pathway maru00010
Organism: Palleronia sp. THAF1 (Prokaryotes > Bacteria > Alphaproteobacteria > Palleronia)
Genes are placed on KEGG's reference pathway by orthology. The organism may not use every step.
Class: Metabolism > Carbohydrate metabolism

## Glycolysis (Embden-Meyerhof pathway), glucose => pyruvate (module M00001, complete in this genome)
Step 1: alpha-D-Glucose => alpha-D-Glucose 6-phosphate. ATP + alpha-D-Glucose <=> ADP + alpha-D-Glucose 6-phosphate (R01786, EC 2.7.1.2). Catalysed by glucokinase: glk (FIU81_10930).
Step 2: alpha-D-Glucose 6-phosphate <=> D-Fructose 6-phosphate (R13199, EC 5.3.1.9). Catalysed by glucose-6-phosphate isomerase: pgi (FIU81_05905).
Step 3: D-Fructose 6-phosphate => D-Fructose 1,6-bisphosphate. ATP + D-Fructose 6-phosphate <=> ADP + D-Fructose 1,6-bisphosphate (R00756, EC 2.7.1.11). Catalysed by 6-phosphofructokinase 2: pfkB (FIU81_13270).
Step 4: D-Fructose 1,6-bisphosphate <=> Glycerone phosphate + D-Glyceraldehyde 3-phosphate (R01068, EC 4.1.2.13). Catalysed by fructose-bisphosphate aldolase, class I: fbaB (FIU81_06265).
Step 5: Glycerone phosphate <=> D-Glyceraldehyde 3-phosphate. D-Glyceraldehyde 3-phosphate <=> Glycerone phosphate (R01015, EC 5.3.1.1). Catalysed by triosephosphate isomerase (TIM): tpiA (FIU81_08065).
Step 6: D-Glyceraldehyde 3-phosphate <=> 3-Phospho-D-glyceroyl phosphate. D-Glyceraldehyde 3-phosphate + Orthophosphate + NAD+ <=> 3-Phospho-D-glyceroyl phosphate + NADH + H+ (R01061, EC 1.2.1.12). Catalysed by glyceraldehyde 3-phosphate dehydrogenase (phosphorylating): gapA (FIU81_09925).
Step 7: 3-Phospho-D-glyceroyl phosphate <=> 3-Phospho-D-glycerate. ATP + 3-Phospho-D-glycerate <=> ADP + 3-Phospho-D-glyceroyl phosphate (R01512, EC 2.7.2.3). Catalysed by phosphoglycerate kinase: pgk (FIU81_06275).
Step 8: 3-Phospho-D-glycerate <=> 2-Phospho-D-glycerate. 2-Phospho-D-glycerate <=> 3-Phospho-D-glycerate (R01518, EC 5.4.2.12). Catalysed by 2,3-bisphosphoglycerate-independent phosphoglycerate mutase: gpmI (FIU81_16070).
Step 9: 2-Phospho-D-glycerate <=> Phosphoenolpyruvate. 2-Phospho-D-glycerate <=> Phosphoenolpyruvate + H2O (R00658, EC 4.2.1.11). Catalysed by enolase 1/2/3: eno (FIU81_07015).
Step 10: Phosphoenolpyruvate => Pyruvate. ATP + Pyruvate <=> ADP + Phosphoenolpyruvate (R00200, EC 2.7.1.40). Catalysed by pyruvate kinase: ttuE (FIU81_14120).

## Gluconeogenesis, oxaloacetate => fructose-6P (module M00003, complete in this genome)
Step 1: Oxaloacetate => Phosphoenolpyruvate. ATP + Oxaloacetate <=> ADP + Phosphoenolpyruvate + CO2 (R00341, EC 4.1.1.49). Catalysed by phosphoenolpyruvate carboxykinase (ATP): pckA (FIU81_12995).
Step 2: Phosphoenolpyruvate <=> 2-Phospho-D-glycerate. Reaction R00658 (eno), as in step 9 of module M00001.
Step 3: 2-Phospho-D-glycerate <=> 3-Phospho-D-glycerate. Reaction R01518 (gpmI), as in step 8 of module M00001.
Step 4: 3-Phospho-D-glycerate <=> 3-Phospho-D-glyceroyl phosphate. Reaction R01512 (pgk), as in step 7 of module M00001.
Step 5: 3-Phospho-D-glyceroyl phosphate <=> D-Glyceraldehyde 3-phosphate. Reaction R01061 (gapA), as in step 6 of module M00001.
Step 6: D-Glyceraldehyde 3-phosphate <=> Glycerone phosphate. Reaction R01015 (tpiA), as in step 5 of module M00001.
Step 7: Glycerone phosphate + D-Glyceraldehyde 3-phosphate <=> D-Fructose 1,6-bisphosphate. Reaction R01068 (fbaB), as in step 4 of module M00001.
Step 8: D-Fructose 1,6-bisphosphate => D-Fructose 6-phosphate. D-Fructose 1,6-bisphosphate + H2O <=> D-Fructose 6-phosphate + Orthophosphate (R00762, EC 3.1.3.11). Catalysed by fructose-1,6-bisphosphatase II / sedoheptulose-1,7-bisphosphatase: glpX (FIU81_04805).

## Pyruvate oxidation, pyruvate => acetyl-CoA (module M00307, complete in this genome)
Step 1: Pyruvate + Thiamin diphosphate => 2-(alpha-Hydroxyethyl)thiamine diphosphate. Pyruvate + Thiamin diphosphate <=> 2-(alpha-Hydroxyethyl)thiamine diphosphate + CO2 (R00014, EC 1.2.4.1). Catalysed by pyruvate dehydrogenase E1 component: aceE (FIU81_09710).
Step 2: 2-(alpha-Hydroxyethyl)thiamine diphosphate + Enzyme N6-(lipoyl)lysine <=> [Dihydrolipoyllysine-residue acetyltransferase] S-acetyldihydrolipoyllysine + Thiamin diphosphate (R03270, EC 1.2.4.1). Catalysed by pyruvate dehydrogenase E1 component: aceE.
Step 3: [Dihydrolipoyllysine-residue acetyltransferase] S-acetyldihydrolipoyllysine <=> Acetyl-CoA + Enzyme N6-(dihydrolipoyl)lysine. Acetyl-CoA + Enzyme N6-(dihydrolipoyl)lysine <=> CoA + [Dihydrolipoyllysine-residue acetyltransferase] S-acetyldihydrolipoyllysine (R02569, EC 2.3.1.12). Catalysed by pyruvate dehydrogenase E2 component (dihydrolipoyllysine-residue acetyltransferase): aceF (FIU81_09705).
Alternative to steps 1-3: Pyruvate => Acetyl-CoA. Pyruvate + CoA + NAD+ <=> Acetyl-CoA + CO2 + NADH + H+ (R00209, EC 1.2.1.104). Catalysed by pyruvate dehydrogenase E1 component: aceE; dihydrolipoyl dehydrogenase: lpdA (FIU81_09700), lpd3 (FIU81_04025); pyruvate dehydrogenase E2 component (dihydrolipoyllysine-residue acetyltransferase): aceF.
Step 4: Enzyme N6-(dihydrolipoyl)lysine <=> Enzyme N6-(lipoyl)lysine. Enzyme N6-(dihydrolipoyl)lysine + NAD+ <=> Enzyme N6-(lipoyl)lysine + NADH + H+ (R07618, EC 1.8.1.4). Catalysed by dihydrolipoyl dehydrogenase: lpdA, lpd3.

## Further reactions
alpha-D-Glucose <=> beta-D-Glucose (R01602, EC 5.1.3.3). Catalysed by aldose 1-epimerase: FIU81_09085, mro (FIU81_03400).
beta-D-Glucose => beta-D-Glucose 6-phosphate. ATP + beta-D-Glucose <=> ADP + beta-D-Glucose 6-phosphate (R01600, EC 2.7.1.2). Catalysed by glucokinase: glk.
alpha-D-Glucose 6-phosphate <=> beta-D-Glucose 6-phosphate (R02739, EC 5.3.1.9). Catalysed by glucose-6-phosphate isomerase: pgi.
alpha-D-Glucose 6-phosphate <=> beta-D-Fructose 6-phosphate (R02740, EC 5.3.1.9). Catalysed by glucose-6-phosphate isomerase: pgi.
Pyruvate <=> Phosphoenolpyruvate. ATP + Pyruvate + Orthophosphate <=> AMP + Phosphoenolpyruvate + Diphosphate (R00206, EC 2.7.9.1). Catalysed by pyruvate, orthophosphate dikinase: ppdK (FIU81_02365).
Acetate => Acetyl-CoA. ATP + Acetate + CoA <=> AMP + Diphosphate + Acetyl-CoA (R00235, EC 6.2.1.1). Catalysed by acetyl-CoA synthetase: acsA1 (FIU81_05280), acsA2 (FIU81_06565).
Acetaldehyde <=> Acetate. Acetaldehyde + NAD+ + H2O <=> Acetate + NADH + H+ (R00710, EC 1.2.1.3). Catalysed by aldehyde dehydrogenase (NAD+): aldA (FIU81_05120).
Ethanol <=> Acetaldehyde. Ethanol + NAD+ <=> Acetaldehyde + NADH + H+ (R00754, EC 1.1.1.1). Catalysed by S-(hydroxymethyl)glutathione dehydrogenase / alcohol dehydrogenase: flhA1 (FIU81_15585).
D-Glucose 1-phosphate <=> alpha-D-Glucose 6-phosphate (R00959, EC 5.4.2.2). Catalysed by phosphoglucomutase: pgm (FIU81_10945).
Ethanol <=> Acetaldehyde. Ethanol + 2 Ferricytochrome c <=> 2 Ferrocytochrome c + Acetaldehyde + 2 H+ (R05198, EC 1.1.2.8). Catalysed by alcohol dehydrogenase (cytochrome c): qedA (FIU81_10580).

## Modules complete in this genome
Glycolysis, core module involving three-carbon compounds (M00002)
Gluconeogenesis, oxaloacetate => fructose-6P (M00003)
Glycolysis (Embden-Meyerhof pathway), glucose => pyruvate (M00001)
Pyruvate oxidation, pyruvate => acetyl-CoA (M00307)
